Ubiquinone and other terpenoid-quinone biosynthesis in Escherichia coli 2850400
Subsystem of AGORA2 Escherichia coli 2850400, a genome-scale metabolic model of Escherichia coli 2850400, version 2.01. It holds 28 reactions and 17 genes.

reaction | equation | compartment | EC | gene rule | PMID
2OMMBOX: oxidoreductase | 2-Octaprenyl-3-methyl-6-methoxy-1,4-benzoquinone + Nicotinamide adenine dinucleotide phosphate - reduced + O2 => Water + Nicotinamide adenine dinucleotide phosphate + 2-Octaprenyl-3-methyl-5-hydroxy-6-methoxy-1,4-benzoquinone | cytosol | 1.14.13.- | 1116018.3.662_16.peg | -
DMQMT2: 3-demethylubiquinone-9 3-o-methyltransferase | S-Adenosyl-L-methionine + 2-Octaprenyl-3-methyl-5-hydroxy-6-methoxy-1,4-benzoquinone <=> S-Adenosyl-L-homocysteine + Ubiquinone-8 | cytosol | 2.1.1.64 | 1116018.3.2539_11.peg or 1116018.3.2539_11.peg | -
AMMQT72: S-adenosylmethione,2-demthylmenaquinone methyltransferase (menaquinone 7) | S-Adenosyl-L-homocysteine + Menaquinol 7 + Nicotinamide adenine dinucleotide phosphate => 2-Demethylmenaquinone 7 + S-Adenosyl-L-methionine + Nicotinamide adenine dinucleotide phosphate - reduced | cytosol | - | - | -
DHNAOT7: 1,4-dihydroxy-2-naphthoate polyprenyltransferase | 2-Demethylmenaquinone 7 + Carbon dioxide + Nicotinamide adenine dinucleotide - reduced + Diphosphate => 1,4-Dihydroxy-2-naphthoate + all-trans-Heptaprenyl diphosphate + Nicotinamide adenine dinucleotide | cytosol | 2.5.1.74 | - | -
DHNAOT: 1,4-dihydroxy-2-naphthoate octaprenyltransferase | 1,4-Dihydroxy-2-naphthoate + all-trans-Octaprenyl diphosphate => 2-Demethylmenaquinone 8 + Carbon dioxide + proton + Diphosphate | cytosol | - | 1116018.3.4084.peg | -
AMMQT8r: S-adenosylmethione:2-demthylmenaquinone methyltransferase (menaquinone 8) | 2-Demethylmenaquinone 8 + S-Adenosyl-L-methionine <=> S-Adenosyl-L-homocysteine + proton + Menaquinone 8 | cytosol | - | 1116018.3.4338.peg | -
DHNAOT4: 1,4-dihydroxy-2-naphthoate octaprenyltransferase | 1,4-Dihydroxy-2-naphthoate + proton + all-trans-Octaprenyl diphosphate => 2-Demethylmenaquinol 8 + Carbon dioxide + Diphosphate | cytosol | 2.5.1.74 | - | -
AMMQLT8: S-adenosylmethione:2-demthylmenaquinole methyltransferase (menaquinone 8) | 2-Demethylmenaquinol 8 + S-Adenosyl-L-methionine => S-Adenosyl-L-homocysteine + proton + Menaquinol 8 | cytosol | 2.1.1.163 | - | -
DMQMT: 3-Dimethylubiquinonol 3-methyltransferase | 2-Octaprenyl-3-methyl-5-hydroxy-6-methoxy-1,4-benzoquinol + S-Adenosyl-L-methionine => S-Adenosyl-L-homocysteine + proton + Ubiquinol-8 | cytosol | 2.1.1.64 | - | -
OHPHM: 2-octaprenyl-6-hydroxyphenol methylase | 2-Octaprenyl-6-hydroxyphenol + S-Adenosyl-L-methionine => 2-Octaprenyl-6-methoxyphenol + S-Adenosyl-L-homocysteine + proton | cytosol | 2.1.1.222, 2.1.1.64 | 1116018.3.2539_11.peg or 1116018.3.2539_11.peg | -
2OMPHH: 2-octaprenyl-6-methoxyphenol hydroxylase | 2-Octaprenyl-6-methoxyphenol + O2 => 2-Octaprenyl-6-methoxy-1,4-benzoquinone + Water | cytosol | 1.14.13.- | 1116018.3.3179.peg | -
OMPHHX3: 2-octaprenyl-6-methoxyphenol hydroxylase (anaerobic) | 2-Octaprenyl-6-methoxyphenol + 2 ATP + 3 Water + Nicotinamide adenine dinucleotide => 2-Octaprenyl-6-methoxy-1,4-benzoquinol + 2 ADP + 3 proton + Nicotinamide adenine dinucleotide - reduced + 2 hydrogenphosphate | cytosol | 1.14.13.- | - | -
OMBZLM: 2-Octaprenyl-6-methoxy-benzoquinol methylase | 2-Octaprenyl-6-methoxy-1,4-benzoquinol + S-Adenosyl-L-methionine => 2-Octaprenyl-3-methyl-6-methoxy- 1,4-benzoquinol + S-Adenosyl-L-homocysteine + proton | cytosol | 2.1.1.201 | - | -
OMMBLHX3: 2-Octaprenyl-3-methyl-6-methoxy-1,4-benzoquinol hydroxylase (anaerobic) | 2-Octaprenyl-3-methyl-6-methoxy- 1,4-benzoquinol + 2 ATP + 3 Water + Nicotinamide adenine dinucleotide => 2-Octaprenyl-3-methyl-5-hydroxy-6-methoxy-1,4-benzoquinol + 2 ADP + 3 proton + Nicotinamide adenine dinucleotide - reduced + 2 hydrogenphosphate | cytosol | 1.14.13.- | - | -
CHRPL: Chorismate pyruvate lyase | chorismate => 4-hydroxybenzoate + Pyruvate | cytosol | 4.1.3.40 | 1116018.3.4484_1.peg | -
HBZOPT: Hydroxybenzoate octaprenyltransferase | 4-hydroxybenzoate + all-trans-Octaprenyl diphosphate => 3-Octaprenyl-4-hydroxybenzoate + Diphosphate | cytosol | 2.5.1.39 | 1116018.3.4485_4.peg | -
OPHBDC: Octaprenyl-hydroxybenzoate decarboxylase | 3-Octaprenyl-4-hydroxybenzoate + proton => 2-Octaprenylphenol + Carbon dioxide | cytosol | 4.1.1.- | 1116018.3.4346_6.peg | -
NOPHMO: R04987 | 2-Octaprenylphenol + proton + Nicotinamide adenine dinucleotide phosphate - reduced + O2 => 2-Octaprenyl-6-hydroxyphenol + Water + Nicotinamide adenine dinucleotide phosphate | cytosol | 1.14.13.- | 1116018.3.3178.peg | -
OPHHX3: 2-Octaprenylphenol hydroxylase (anaerobic) | 2-Octaprenylphenol + 2 ATP + 3 Water + Nicotinamide adenine dinucleotide => 2-Octaprenyl-6-hydroxyphenol + 2 ADP + 3 proton + Nicotinamide adenine dinucleotide - reduced + 2 hydrogenphosphate | cytosol | - | - | -
2S6HCC: 2 succinyl 6 hydroxy 2 4 cyclohexadiene 1 carboxylate synthase | 2-Oxoglutarate + proton + Isochorismate <=> 2-Succinyl-6-hydroxy-2,4-cyclohexadiene-1-carboxylate + Carbon dioxide + Pyruvate | cytosol | 4.2.99.20, 2.2.1.9 | - | -
SUCBZS: O-succinylbenzoate-CoA synthase | 2-Succinyl-6-hydroxy-2,4-cyclohexadiene-1-carboxylate => Water + o-Succinylbenzoate | cytosol | 4.2.1.- | 1116018.3.2567.peg | -
SUCBZL: o-succinylbenzoate-CoA ligase | ATP + Coenzyme A + o-Succinylbenzoate => AMP + Diphosphate + O-Succinylbenzoyl-CoA | cytosol | 6.2.1.26 | 1116018.3.2566.peg | -
DHNAS: 1,4-dihydroxy-2-naphthoyl-CoA synthase | proton + O-Succinylbenzoyl-CoA => 1,4-Dihydroxy-2-naphthoyl-CoA + Water | cytosol | - | EC2850400_RS11590 | -
NCOAH: 1,4-dihydroxy-2-naphthoyl-CoA hydrolase | 1,4-Dihydroxy-2-naphthoyl-CoA + Water => Coenzyme A + 1,4-Dihydroxy-2-naphthoate + proton | cytosol | - | 1116018.3.1949.peg | -
NPHS: naphthoate synthase | O-Succinylbenzoyl-CoA => Coenzyme A + 1,4-Dihydroxy-2-naphthoate | cytosol | 4.1.3.36 | 1116018.3.2568.peg | -
ICHORS: isochorismate synthase | chorismate <=> Isochorismate | cytosol | 5.4.99.6 | 1116018.3.2571.peg | -
SEPHCHS: 2-succinyl-5-enolpyruvyl-6-hydroxy-3-cyclohexene-1-carboxylic-acid synthase | 2-Oxoglutarate + proton + Isochorismate => 2-Succinyl-5-enolpyruvyl-6-hydroxy-3-cyclohexene-1-carboxylate + Carbon dioxide | cytosol | 2.2.1.9 | 1116018.3.2570.peg | -
SHCHCS3: 2-succinyl-6-hydroxy-2,4-cyclohexadiene-1-carboxylate synthase | 2-Succinyl-5-enolpyruvyl-6-hydroxy-3-cyclohexene-1-carboxylate => 2-Succinyl-6-hydroxy-2,4-cyclohexadiene-1-carboxylate + Pyruvate | cytosol | 4.2.99.20 | 1116018.3.2569.peg | -

Genes: 1116018.3.662_16.peg, 1116018.3.3179.peg, 1116018.3.4338.peg, 1116018.3.4484_1.peg, 1116018.3.4084.peg, EC2850400_RS11590, 1116018.3.2539_11.peg, 1116018.3.4485_4.peg, 1116018.3.2571.peg, 1116018.3.1949.peg, 1116018.3.3178.peg, 1116018.3.2568.peg, 1116018.3.4346_6.peg, 1116018.3.2570.peg, 1116018.3.2569.peg, 1116018.3.2566.peg, 1116018.3.2567.peg